A KEGG organism pathway
Organism: Spermophilus citellus (European ground squirrel)
Derived from the reference map by orthology, which does not show that the pathway is active here.
Only part of this genome's gene assignments is listed here.

## Reaction sequence 1
Step 1: Dimethylallyl diphosphate + Isopentenyl diphosphate <=> Geranyl diphosphate. Dimethylallyl diphosphate + Isopentenyl diphosphate <=> Diphosphate + Geranyl diphosphate (R01658, EC 2.5.1.1). Catalysed by farnesyl diphosphate synthase: FDPS (308656927); geranylgeranyl diphosphate synthase, type III: GGPS1 (308650830).
Step 2: Geranyl diphosphate + Isopentenyl diphosphate <=> trans,trans-Farnesyl diphosphate. Geranyl diphosphate + Isopentenyl diphosphate <=> Diphosphate + trans,trans-Farnesyl diphosphate (R02003, EC 2.5.1.10). Catalysed by farnesyl diphosphate synthase: FDPS; geranylgeranyl diphosphate synthase, type III: GGPS1.
Step 3: trans,trans-Farnesyl diphosphate + Isopentenyl diphosphate <=> Geranylgeranyl diphosphate. trans,trans-Farnesyl diphosphate + Isopentenyl diphosphate <=> Diphosphate + Geranylgeranyl diphosphate (R02061, EC 2.5.1.29). Catalysed by geranylgeranyl diphosphate synthase, type III: GGPS1.

## Further reactions
Squalene <=> (S)-2,3-Epoxysqualene. Squalene + Oxygen + [Reduced NADPH---hemoprotein reductase] <=> (S)-2,3-Epoxysqualene + [Oxidized NADPH---hemoprotein reductase] + H2O (R02874, EC 1.14.14.17). Catalysed by squalene monooxygenase: SQLE (308633796).
4,4-Dimethyl-5alpha-cholesta-8,14,24-trien-3beta-ol <=> 14-Demethyllanosterol. 14-Demethyllanosterol + NADP+ <=> 4,4-Dimethyl-5alpha-cholesta-8,14,24-trien-3beta-ol + NADPH + H+ (R05639, EC 1.3.1.70). Catalysed by Delta14-sterol reductase (lamin-B receptor): LBR (308652398).
14-Demethyllanosterol <=> 4alpha-Methylzymosterol-4-carboxylate. 14-Demethyllanosterol + 6 Ferrocytochrome b5 + 3 Oxygen + 6 H+ <=> 4alpha-Methylzymosterol-4-carboxylate + 6 Ferricytochrome b5 + 4 H2O (R07509, EC 1.14.18.9). Catalysed by methylsterol monooxygenase: MSMO1 (308635456).
4alpha-Methylzymosterol <=> 4alpha-Carboxy-5alpha-cholesta-8,24-dien-3beta-ol. 4alpha-Methylzymosterol + 6 Ferrocytochrome b5 + 3 Oxygen + 6 H+ <=> 4alpha-Carboxy-5alpha-cholesta-8,24-dien-3beta-ol + 6 Ferricytochrome b5 + 4 H2O (R12403, EC 1.14.18.9). Catalysed by methylsterol monooxygenase: MSMO1.
OPC8-CoA <=> trans-2-Enoyl-OPC8-CoA. OPC8-CoA + FAD <=> trans-2-Enoyl-OPC8-CoA + FADH2 (R07888, EC 1.3.3.6). Catalysed by acyl-CoA oxidase: ACOX1 (308636032), ACOX3 (308654397).
OPC6-CoA <=> trans-2-Enoyl-OPC6-CoA. OPC6-CoA + FAD <=> trans-2-Enoyl-OPC6-CoA + FADH2 (R07892, EC 1.3.3.6). Catalysed by acyl-CoA oxidase: ACOX1, ACOX3.
OPC4-CoA <=> trans-2-Enoyl-OPC4-CoA. OPC4-CoA + FAD <=> trans-2-Enoyl-OPC4-CoA + FADH2 (R07896, EC 1.3.3.6). Catalysed by acyl-CoA oxidase: ACOX1, ACOX3.
Acetyl-CoA <=> Acetoacetyl-CoA. 2 Acetyl-CoA <=> CoA + Acetoacetyl-CoA (R00238, EC 2.3.1.16). Catalysed by acetyl-CoA acyltransferase 2: ACAA2 (308631498).
(S)-3-Hydroxy-3-methylglutaryl-CoA <=> (R)-Mevalonate. (R)-Mevalonate + CoA + 2 NADP+ <=> (S)-3-Hydroxy-3-methylglutaryl-CoA + 2 NADPH + 2 H+ (R02082, EC 1.1.1.34). Catalysed by hydroxymethylglutaryl-CoA reductase (NADPH): HMGCR (308658395).
(R)-Mevalonate <=> (R)-5-Phosphomevalonate. ATP + (R)-Mevalonate <=> ADP + (R)-5-Phosphomevalonate (R02245, EC 2.7.1.36). Catalysed by mevalonate kinase: MVK (308645464).
L-Glutamate <=> L-Glutamyl-tRNA(Glu). tRNA(Glu) + L-Glutamate + ATP <=> L-Glutamyl-tRNA(Glu) + Diphosphate + AMP (R05578, EC 6.1.1.17). Catalysed by glutamyl-tRNA synthetase: EARS2 (308651138); bifunctional glutamyl/prolyl-tRNA synthetase: EPRS1 (308650923).
Porphobilinogen <=> Hydroxymethylbilane. 4 Porphobilinogen + H2O <=> Hydroxymethylbilane + 4 Ammonia (R00084, EC 2.5.1.61). Catalysed by hydroxymethylbilane synthase: HMBS (308636130).
Hydroxymethylbilane <=> Uroporphyrinogen III. Hydroxymethylbilane <=> Uroporphyrinogen III + H2O (R03165, EC 4.2.1.75). Catalysed by uroporphyrinogen-III synthase: UROS (308634246).
Uroporphyrinogen III <=> Coproporphyrinogen III. Uroporphyrinogen III <=> Coproporphyrinogen III + 4 CO2 (R03197, EC 4.1.1.37). Catalysed by uroporphyrinogen decarboxylase: UROD (308656529).
Hydrogen peroxide <=> Oxygen. 2 Hydrogen peroxide <=> Oxygen + 2 H2O (R00009, EC 1.11.1.6). Catalysed by catalase: CAT (308640859).
Hydroxypyruvate <=> D-Glycerate. D-Glycerate + NAD+ <=> Hydroxypyruvate + NADH + H+ (R01388, EC 1.1.1.81). Catalysed by glyoxylate/hydroxypyruvate reductase: GRHPR (308642221).
Hydroxypyruvate <=> D-Glycerate. D-Glycerate + NADP+ <=> Hydroxypyruvate + NADPH + H+ (R01392, EC 1.1.1.79, 1.1.1.81). Catalysed by glyoxylate/hydroxypyruvate reductase: GRHPR.
Glycine <=> Ammonia. Glycine + Tetrahydrofolate + NAD+ <=> 5,10-Methylenetetrahydrofolate + Ammonia + CO2 + NADH + H+ (R01221, EC 1.4.1.27). Catalysed by dihydrolipoyl dehydrogenase: DLD (308643606); glycine cleavage system T protein (aminomethyltransferase): AMT (308653821).
Riboflavin <=> FMN. ATP + Riboflavin <=> ADP + FMN (R00549, EC 2.7.1.26). Catalysed by riboflavin kinase: RFK (308640911), LOC308650425 (308650425).
FMN <=> FAD. ATP + FMN <=> Diphosphate + FAD (R00161, EC 2.7.7.2). Catalysed by FAD synthetase: FLAD1 (308656483).
L-Methionine <=> S-Adenosyl-L-methionine. Orthophosphate + Diphosphate + S-Adenosyl-L-methionine <=> ATP + L-Methionine + H2O (R00177, EC 2.5.1.6). Catalysed by S-adenosylmethionine synthetase: MAT2A (308632845), MAT1A (308634757), LOC308640235 (308640235), LOC308646027 (308646027), LOC308649163 (308649163), LOC308649368 (308649368), MAT2B (308657312).
Citrate <=> cis-Aconitate. Citrate <=> cis-Aconitate + H2O (R01325, EC 4.2.1.3). Catalysed by aconitate hydratase: ACO1 (308640864), ACO2 (308658049), LOC308658784 (308658784).
cis-Aconitate <=> Isocitrate. Isocitrate <=> cis-Aconitate + H2O (R01900, EC 4.2.1.3). Catalysed by aconitate hydratase: ACO1, ACO2, LOC308658784.
(S)-Malate <=> Oxaloacetate. (S)-Malate + NAD+ <=> Oxaloacetate + NADH + H+ (R00342, EC 1.1.1.37). Catalysed by malate dehydrogenase: MDH2 (308650874).
L-Glutamine <=> Carbamoyl phosphate. 2 ATP + L-Glutamine + HCO3- + H2O <=> 2 ADP + Orthophosphate + L-Glutamate + Carbamoyl phosphate (R00575, EC 6.3.5.5). Catalysed by carbamoyl-phosphate synthase / aspartate carbamoyltransferase / dihydroorotase: CAD (308632160).
L-Citrulline <=> N-(L-Arginino)succinate. ATP + L-Citrulline + L-Aspartate <=> AMP + Diphosphate + N-(L-Arginino)succinate (R01954, EC 6.3.4.5). Catalysed by argininosuccinate synthase: ASS1 (308642638).
L-Aspartate <=> beta-Alanine. L-Aspartate <=> beta-Alanine + CO2 (R00489, EC 4.1.1.15). Catalysed by glutamate decarboxylase: GAD1 (308630741), GAD2 (308652071).
Phenylpyruvate <=> L-Phenylalanine. L-Phenylalanine + 2-Oxoglutarate <=> Phenylpyruvate + L-Glutamate (R00694, EC 2.6.1.1, 2.6.1.5). Catalysed by tyrosine aminotransferase: TAT (308637413); aspartate aminotransferase, mitochondrial: GOT2 (308637758), LOC308648768 (308648768).
trans,trans-Farnesyl diphosphate <=> ditrans,polycis-Polyprenyl diphosphate. trans,trans-Farnesyl diphosphate + n Isopentenyl diphosphate <=> ditrans,polycis-Polyprenyl diphosphate + n Diphosphate (R05556, EC 2.5.1.87). Catalysed by dehydrodolichyl diphosphate syntase complex subunit NUS1: NUS1 (308649593).
trans,trans-Farnesyl diphosphate <=> S-Farnesyl protein. trans,trans-Farnesyl diphosphate + Protein-cysteine <=> S-Farnesyl protein + Diphosphate (R09844, EC 2.5.1.58). Catalysed by protein farnesyltransferase subunit beta: FNTB (308646592); protein farnesyltransferase/geranylgeranyltransferase type-1 subunit alpha: FNTA (308634898), LOC308636974 (308636974).
Acetyl-CoA + Oxaloacetate <=> Citrate. ATP + Citrate + CoA <=> ADP + Orthophosphate + Acetyl-CoA + Oxaloacetate (R00352, EC 2.3.3.8). Catalysed by ATP citrate (pro-S)-lyase: ACLY (308635955).
Acetyl-CoA <=> Malonyl-CoA. ATP + Acetyl-CoA + HCO3- <=> ADP + Orthophosphate + Malonyl-CoA (R00742, EC 6.4.1.2). Catalysed by acetyl-CoA carboxylase / biotin carboxylase 2: ACACB (308644632).
Acetaldehyde <=> Acetate. Acetaldehyde + NAD+ + H2O <=> Acetate + NADH + H+ (R00710, EC 1.2.1.3). Catalysed by aldehyde dehydrogenase family 9 member A1: ALDH9A1 (308651446).
Acetate <=> Acetyl-CoA. ATP + Acetate + CoA <=> AMP + Diphosphate + Acetyl-CoA (R00235, EC 6.2.1.1). Catalysed by acetyl-CoA synthetase: ACSS1 (308647526), ACSS2 (308647915).
Propanoyl-CoA + Acetyl-CoA <=> 2-Methylacetoacetyl-CoA. Propanoyl-CoA + Acetyl-CoA <=> CoA + 2-Methylacetoacetyl-CoA (R00927, EC 2.3.1.16). Catalysed by acetyl-CoA acyltransferase 2: ACAA2.
L-Aspartate <=> Oxaloacetate. L-Aspartate + 2-Oxoglutarate <=> Oxaloacetate + L-Glutamate (R00355, EC 2.6.1.1). Catalysed by aspartate aminotransferase, mitochondrial: GOT2, LOC308648768.
Pyruvate <=> Phosphoenolpyruvate. ATP + Pyruvate <=> ADP + Phosphoenolpyruvate (R00200, EC 2.7.1.40). Catalysed by pyruvate kinase: PKM (308647709); pyruvate kinase isozymes R/L: PKLR (308656926).
Pyruvate <=> Acetyl-CoA. Pyruvate + CoA + NAD+ <=> Acetyl-CoA + CO2 + NADH + H+ (R00209, EC 1.2.1.104). Catalysed by pyruvate dehydrogenase E1 component subunit beta: PDHB (308644166); dihydrolipoyl dehydrogenase: DLD.
Sinapyl alcohol <=> Syringyl lignin (R03919, EC 1.11.1.7). Catalysed by peroxiredoxin 6: PRDX6 (308651114).
Dopamine <=> 3,4-Dihydroxyphenylacetaldehyde. Dopamine + H2O + Oxygen <=> 3,4-Dihydroxyphenylacetaldehyde + Ammonia + Hydrogen peroxide (R04300, EC 1.4.3.21). Catalysed by primary-amine oxidase: AOC3 (308635859), AOC2 (308635860).
L-Tyrosine <=> 3-(4-Hydroxyphenyl)pyruvate. L-Tyrosine + 2-Oxoglutarate <=> 3-(4-Hydroxyphenyl)pyruvate + L-Glutamate (R00734, EC 2.6.1.1, 2.6.1.5). Catalysed by tyrosine aminotransferase: TAT; aspartate aminotransferase, mitochondrial: GOT2, LOC308648768.
Coniferyl alcohol <=> Guaiacyl lignin (R02596, EC 1.11.1.7). Catalysed by peroxiredoxin 6: PRDX6.
4-Coumaryl alcohol <=> p-Hydroxyphenyl lignin (R04007, EC 1.11.1.7). Catalysed by peroxiredoxin 6: PRDX6.
2-Oxoglutarate <=> Succinyl-CoA. 2-Oxoglutarate + CoA + NAD+ <=> Succinyl-CoA + CO2 + NADH + H+ (R08549, EC 1.2.1.105). Catalysed by 2-oxoglutarate dehydrogenase E1 component: OGDHL (308634619), OGDH (308643758); dihydrolipoyl dehydrogenase: DLD.
L-Glutamate <=> L-Glutamyl 5-phosphate. ATP + L-Glutamate <=> ADP + L-Glutamyl 5-phosphate (R00239, EC 2.7.2.11). Catalysed by delta-1-pyrroline-5-carboxylate synthetase: ALDH18A1 (308634225).
L-Glutamate <=> N-Acetyl-L-glutamate. Acetyl-CoA + L-Glutamate <=> CoA + N-Acetyl-L-glutamate (R00259, EC 2.3.1.1). Catalysed by N-acetylglutamate synthase: NAGS (308636482).
Uroporphyrinogen I <=> Coproporphyrinogen I. Uroporphyrinogen I <=> Coproporphyrinogen I + 4 CO2 (R04972, EC 4.1.1.37). Catalysed by uroporphyrinogen decarboxylase: UROD.
Heme <=> Heme O. Heme + H2O + trans,trans-Farnesyl diphosphate <=> Heme O + Diphosphate (R07411, EC 2.5.1.141). Catalysed by heme o synthase: COX10 (308635992).
L-Serine <=> O-Phospho-L-serine. O-Phospho-L-serine + H2O <=> L-Serine + Orthophosphate (R00582, EC 3.1.3.3). Catalysed by phosphoserine phosphatase: LOC308649660 (308649660).
L-Serine <=> L-Cysteine. L-Serine + Hydrogen sulfide <=> L-Cysteine + H2O (R00891, EC 4.2.1.22). Catalysed by cystathionine beta-synthase: CBS (308652666).
L-Serine <=> L-Cystathionine. L-Serine + L-Homocysteine <=> L-Cystathionine + H2O (R01290, EC 4.2.1.22). Catalysed by cystathionine beta-synthase: CBS.
L-Cystathionine <=> L-Homocysteine. L-Cystathionine + H2O <=> L-Homocysteine + Ammonia + Pyruvate (R01286, EC 4.4.1.13). Catalysed by kynurenine---oxoglutarate transaminase / cysteine-S-conjugate beta-lyase / glutamine---phenylpyruvate transaminase: LOC308633120 (308633120), KYAT3 (308657225).
L-Homocysteine <=> L-Methionine. Betaine + L-Homocysteine <=> N,N-Dimethylglycine + L-Methionine (R02821, EC 2.1.1.5). Catalysed by betaine-homocysteine S-methyltransferase: BHMT (308655433).
L-Homocysteine <=> L-Methionine. S-Methyl-L-methionine + L-Homocysteine <=> 2 L-Methionine (R11063, EC 2.1.1.10). Catalysed by homocysteine S-methyltransferase: BHMT2 (308656906).
2-Phospho-D-glycerate <=> 3-Phospho-D-glycerate (R01518, EC 5.4.2.11). Catalysed by 2,3-bisphosphoglycerate-dependent phosphoglycerate mutase: PGAM1 (308633953), PGAM2 (308644423); bisphosphoglycerate/phosphoglycerate mutase: BPGM (308645506), LOC308657096 (308657096).
Ammonia <=> L-Glutamine. L-Glutamine + H2O <=> L-Glutamate + Ammonia (R00256, EC 6.3.5.5). Catalysed by carbamoyl-phosphate synthase / aspartate carbamoyltransferase / dihydroorotase: CAD.
ATP + Glycerone <=> ADP + Glycerone phosphate (R01011, EC 2.7.1.29). Catalysed by triose/dihydroxyacetone kinase / FAD-AMP lyase (cyclizing): TKFC (308658768).
ADP <=> ATP. ATP + H2O <=> ADP + Orthophosphate (R00086, EC 3.6.1.5). Catalysed by apyrase: ENTPD3 (308644829).
Links 1-Acylglycerol and Glycerol. 1-Acylglycerol + H2O <=> Glycerol + Fatty acid (R01351, EC 3.1.1.23). Catalysed by abhydrolase domain-containing protein 16A: ABHD16A (308648928).
Links Glycerol and D-Glyceraldehyde. Glycerol + NAD+ <=> D-Glyceraldehyde + NADH + H+ (R01036, EC 1.1.1.21). Catalysed by aldehyde reductase: LOC308638723 (308638723), AKR1B1 (308644045), AKR1B10 (308644763), LOC308647645 (308647645).
Links D-Glyceraldehyde and D-Glycerate. D-Glyceraldehyde + NAD+ + H2O <=> D-Glycerate + NADH + H+ (R01752, EC 1.2.1.3). Catalysed by aldehyde dehydrogenase family 9 member A1: ALDH9A1.
Links Triacylglycerol and 1,2-Diacyl-sn-glycerol. Triacylglycerol + H2O <=> 1,2-Diacyl-sn-glycerol + Fatty acid (R02250, EC 3.1.1.3). Catalysed by pancreatic triacylglycerol lipase: LOC308633921 (308633921); pancreatic lipase-related protein 1: PNLIPRP1 (308634167), LOC308634168 (308634168); pancreatic lipase-related protein 2: LOC308634165 (308634165); patatin-like phospholipase domain-containing protein 2: PNPLA2 (308642955); endothelial lipase: LIPG (308632007).
1,2-Diacyl-sn-glycerol <=> Phosphatidate. Phosphatidate + H2O <=> 1,2-Diacyl-sn-glycerol + Orthophosphate (R02239, EC 3.1.3.4). Catalysed by phospholipid phosphatase: PLPP2 (308643678), PLPP1 (308656062), PLPP3 (308657337); phosphatidate phosphatase LPIN: LPIN2 (308632082), LPIN1 (308632175), LPIN3 (308646812); diacylglycerol diphosphate phosphatase / phosphatidate phosphatase: PLPP4 (308634668), PLPP5 (308635226).
Phosphatidylethanolamine <=> Phosphatidate. Phosphatidylethanolamine + H2O <=> Ethanolamine + Phosphatidate (R02051, EC 3.1.4.4). Catalysed by phospholipase D1/2: PLD2 (308635809), PLD1 (308652776); phospholipase D3/4: PLD3 (308638225), PLD4 (308647273).
Phosphatidylcholine <=> Phosphatidate. Phosphatidylcholine + H2O <=> Phosphatidate + Choline (R01310, EC 3.1.4.4). Catalysed by phospholipase D1/2: PLD2, PLD1; phospholipase D3/4: PLD3, PLD4.
Phosphatidate <=> 1-Acyl-sn-glycerol 3-phosphate. Phosphatidate + CoA <=> 1-Acyl-sn-glycerol 3-phosphate + Acyl-CoA (R02241, EC 2.3.1.51). Catalysed by lysocardiolipin and lysophospholipid acyltransferase: LCLAT1 (308632557); lysophosphatidic acid acyltransferase / lysophosphatidylinositol acyltransferase: AGPAT4 (308648744), AGPAT3 (308653027); lysophosphatidiate acyltransferase: AGPAT5 (308635139).
Links Triacylglycerol and 1,2-Diacyl-sn-glycerol. Triacylglycerol + CoA <=> 1,2-Diacyl-sn-glycerol + Acyl-CoA (R02251, EC 2.3.1.20). Catalysed by diacylglycerol O-acyltransferase 2: DGAT2 (308630423); 2-acylglycerol O-acyltransferase 3: MOGAT3 (308651871).
Phosphatidylcholine <=> (9Z,12Z,15Z)-Octadecatrienoic acid. Phosphatidylcholine + H2O <=> 1-Acyl-sn-glycero-3-phosphocholine + (9Z,12Z,15Z)-Octadecatrienoic acid (R07859, EC 3.1.1.4). Catalysed by secretory phospholipase A2: PLA2G12B (308634737), PLA2G1B (308645522), PLA2G12A (308654612), PLA2G2F (308655583), PLA2G5 (308656180), PLA2G2E (308656183); phospholipase B1, membrane-associated: PLB1 (308632118); cytosolic phospholipase A2: PLA2G4E (308647028), PLA2G4D (308648204), PLA2G4F (308648354), PLA2G4A (308652075); calcium-independent phospholipase A2: PLA2G6 (308657740).
Phosphatidylethanolamine <=> 1,2-Diacyl-sn-glycerol. Phosphatidylethanolamine + H2O <=> 1,2-Diacyl-sn-glycerol + Ethanolamine phosphate (R02052, EC 3.1.4.62). Catalysed by sphingomyelin synthase / ceramide phosphoethanolamine synthase / phosphatidylethanolamine phospholipase C: SGMS1 (308634545), SGMS2 (308655110); ceramide phosphoethanolamine synthase / phosphatidylethanolamine phospholipase C: SAMD8 (308633890).
L-Glutamate 5-semialdehyde <=> L-Glutamyl 5-phosphate. L-Glutamate 5-semialdehyde + Orthophosphate + NADP+ <=> L-Glutamyl 5-phosphate + NADPH + H+ (R03313, EC 1.2.1.41). Catalysed by delta-1-pyrroline-5-carboxylate synthetase: ALDH18A1.
N-Methylputrescine <=> 1-Methylpyrrolinium. N-Methylputrescine + Oxygen + H+ <=> 1-Methylpyrrolinium + Hydrogen peroxide + Ammonia (R04027, EC 1.4.3.21). Catalysed by primary-amine oxidase: AOC3, AOC2.
sn-Glycerol 3-phosphate <=> Glycerone phosphate. sn-Glycerol 3-phosphate + NAD+ <=> Glycerone phosphate + NADH + H+ (R00842, EC 1.1.1.8). Catalysed by glycerol-3-phosphate dehydrogenase (NAD+): GPD1L (308643786), GPD1 (308658481).
2-Polyprenyl-3-methyl-6-methoxy-1,4-benzoquinone <=> 2-Polyprenyl-3-methyl-5-hydroxy-6-methoxy-1,4-benzoquinone. 2-Polyprenyl-3-methyl-6-methoxy-1,4-benzoquinone + NADH + Oxygen <=> 2-Polyprenyl-3-methyl-5-hydroxy-6-methoxy-1,4-benzoquinone + NAD+ + H2O (R13408, EC 1.14.13.253). Catalysed by 3-demethoxyubiquinone 3-hydroxylase (NADH): COQ7 (308651626).
D-Fructose 6-phosphate <=> D-Fructose 1,6-bisphosphate. ATP + D-Fructose 6-phosphate <=> ADP + D-Fructose 1,6-bisphosphate (R00756, EC 2.7.1.11). Catalysed by 6-phosphofructokinase 1: PFKP (308651413), PFKL (308653026), PFKM (308657864).
D-Fructose 1,6-bisphosphate <=> Glycerone phosphate + D-Glyceraldehyde 3-phosphate (R01068, EC 4.1.2.13). Catalysed by fructose-bisphosphate aldolase, class I: ALDOB (308634129), ALDOC (308636930), ALDOA (308650978).
D-Glyceraldehyde 3-phosphate <=> Glycerone phosphate (R01015, EC 5.3.1.1). Catalysed by triosephosphate isomerase (TIM): LOC308655269 (308655269), TPI1 (308657598).
2-Oxoadipate <=> Glutaryl-CoA. 2-Oxoadipate + CoA + NAD+ <=> Glutaryl-CoA + CO2 + NADH + H+ (R01933, EC 1.2.1.-). Catalysed by dihydrolipoyl dehydrogenase: DLD.
L-2-Aminoadipate 6-semialdehyde <=> N6-(L-1,3-Dicarboxypropyl)-L-lysine. N6-(L-1,3-Dicarboxypropyl)-L-lysine + NAD+ + H2O <=> L-Glutamate + L-2-Aminoadipate 6-semialdehyde + NADH + H+ (R02313, EC 1.5.1.9). Catalysed by alpha-aminoadipic semialdehyde synthase: AASS (308644336).
N6-(L-1,3-Dicarboxypropyl)-L-lysine <=> L-Lysine. N6-(L-1,3-Dicarboxypropyl)-L-lysine + NADP+ + H2O <=> L-Lysine + 2-Oxoglutarate + NADPH + H+ (R00716, EC 1.5.1.8). Catalysed by alpha-aminoadipic semialdehyde synthase: AASS.
L-Arginine <=> L-Citrulline. 2 L-Arginine + 4 Oxygen + 3 NADPH + 3 H+ <=> 2 Nitric oxide + 2 L-Citrulline + 3 NADP+ + 4 H2O (R00557, EC 1.14.13.39). Catalysed by nitric-oxide synthase, brain: NOS1 (308644535); nitric-oxide synthase, inducible: NOS2 (308635573).
L-Arginine <=> Agmatine. L-Arginine <=> Agmatine + CO2 (R00566, EC 4.1.1.19). Catalysed by arginine decarboxylase: AZIN2 (308656687).
Propanoyl-CoA <=> (S)-Methylmalonyl-CoA. ATP + Propanoyl-CoA + HCO3- <=> ADP + Orthophosphate + (S)-Methylmalonyl-CoA (R01859, EC 6.4.1.3). Catalysed by propionyl-CoA carboxylase alpha subunit: PCCA (308651022); propionyl-CoA carboxylase beta subunit: PCCB (308653994).
Isocitrate <=> 2-Oxoglutarate. Isocitrate + NAD+ <=> 2-Oxoglutarate + CO2 + NADH + H+ (R00709, EC 1.1.1.41). Catalysed by isocitrate dehydrogenase (NAD+): IDH3G (308639616), IDH3B (308647547), IDH3A (308648414), LOC308657905 (308657905).
(S)-Malate <=> Fumarate. (S)-Malate <=> Fumarate + H2O (R01082, EC 4.2.1.2). Catalysed by fumarate hydratase, class II: FH (308650838).
D-Glucose 1-phosphate <=> alpha-D-Glucose 6-phosphate (R00959, EC 5.4.2.2). Catalysed by phosphoglucomutase: PGM1 (308655839).
6-Phospho-D-gluconate <=> D-Ribulose 5-phosphate. 6-Phospho-D-gluconate + NADP+ <=> D-Ribulose 5-phosphate + CO2 + NADPH + H+ (R01528, EC 1.1.1.44). Catalysed by 6-phosphogluconate dehydrogenase: PGD (308656336).
6-Phospho-D-gluconate <=> D-Ribulose 5-phosphate. 6-Phospho-D-gluconate + NAD+ <=> D-Ribulose 5-phosphate + CO2 + NADH + H+ (R10221, EC 1.1.1.343). Catalysed by 6-phosphogluconate dehydrogenase: PGD.
D-Glucose 1-phosphate <=> D-Glucose 6-phosphate (R08639, EC 5.4.2.2). Catalysed by phosphoglucomutase: PGM1.
D-Glucose 6-phosphate <=> D-Glucose. ATP + D-Glucose <=> ADP + D-Glucose 6-phosphate (R00299, EC 2.7.1.1). Catalysed by hexokinase: HK2 (308632725), HK1 (308634321), HKDC1 (308634322), HK3 (308653599).
D-Glucono-1,5-lactone <=> D-Gluconic acid. D-Glucono-1,5-lactone + H2O <=> D-Gluconic acid (R01519, EC 3.1.1.17). Catalysed by gluconolactonase: RGN (308639156).
D-Gluconic acid <=> 6-Phospho-D-gluconate. ATP + D-Gluconic acid <=> ADP + 6-Phospho-D-gluconate (R01737, EC 2.7.1.12). Catalysed by gluconokinase: IDNK (308633664).
D-Glucose 6-phosphate <=> D-Glucose. D-Glucose 6-phosphate + H2O <=> D-Glucose + Orthophosphate (R00303, EC 3.1.3.9). Catalysed by glucose-6-phosphatase: G6PC2 (308631108), G6PC1 (308635861), G6PC3 (308636960).
D-Glucose 6-phosphate <=> 1D-myo-Inositol 3-phosphate (R07324, EC 5.5.1.4). Catalysed by myo-inositol-1-phosphate synthase: ISYNA1 (308644157).
1D-myo-Inositol 3-phosphate <=> myo-Inositol. 1D-myo-Inositol 3-phosphate + H2O <=> myo-Inositol + Orthophosphate (R01187, EC 3.1.3.25). Catalysed by myo-inositol-1(or 4)-monophosphatase: IMPA2 (308631893), IMPA1 (308633630).
Succinate <=> Succinyl-CoA. GTP + Succinate + CoA <=> GDP + Orthophosphate + Succinyl-CoA (R00432, EC 6.2.1.4). Catalysed by succinyl-CoA synthetase alpha subunit: SUCLG1 (308633071); succinyl-CoA synthetase beta subunit: SUCLG2 (308638510), SUCLA2 (308638692).
Succinate <=> Succinyl-CoA. ITP + Succinate + CoA <=> IDP + Orthophosphate + Succinyl-CoA (R00727, EC 6.2.1.4). Catalysed by succinyl-CoA synthetase alpha subunit: SUCLG1; succinyl-CoA synthetase beta subunit: SUCLG2, SUCLA2.
Succinate <=> Fumarate. Quinone + Succinate <=> Hydroquinone + Fumarate (R02164, EC 1.3.5.1). Catalysed by succinate dehydrogenase (ubiquinone) cytochrome b560 subunit: SDHC (308656937).
L-Threonine <=> Glycine. L-Threonine <=> Glycine + Acetaldehyde (R00751, EC 4.1.2.48). Catalysed by threonine aldolase: LOC308636298 (308636298).
Cadaverine <=> 5-Aminopentanal. Cadaverine + H2O + Oxygen <=> 5-Aminopentanal + Ammonia + Hydrogen peroxide (R06740, EC 1.4.3.21). Catalysed by primary-amine oxidase: AOC3, AOC2.
AMP <=> ADP. ADP + H2O <=> AMP + Orthophosphate (R00122, EC 3.6.1.5). Catalysed by apyrase: ENTPD3.
Xanthosine 5'-phosphate <=> Xanthine. Xanthosine 5'-phosphate + Diphosphate <=> Xanthine + 5-Phospho-alpha-D-ribose 1-diphosphate (R02142, EC 2.4.2.8). Catalysed by hypoxanthine phosphoribosyltransferase: HPRT1 (308639868).
Xanthosine 5'-phosphate <=> Xanthosine. Xanthosine 5'-phosphate + H2O <=> Xanthosine + Orthophosphate (R02719, EC 3.1.3.5). Catalysed by 5'-nucleotidase: NT5C1B (308632826), NT5C2 (308633959), NT5C (308636214), NT5M (308636902), LOC308652527 (308652527), NT5C1A (308655751).
L-Asparagine <=> L-Aspartate. L-Asparagine + H2O <=> L-Aspartate + Ammonia (R00485, EC 3.5.1.1). Catalysed by L-asparaginase / beta-aspartyl-peptidase: ASRGL1 (308642455).
Ethanol <=> Acetaldehyde. Ethanol + NADP+ <=> Acetaldehyde + NADPH + H+ (R00746, EC 1.1.1.2). Catalysed by alcohol dehydrogenase (NADP+): AKR1A1 (308656152).
Butanoyl-CoA <=> Crotonoyl-CoA. Butanoyl-CoA + FAD <=> FADH2 + Crotonoyl-CoA (R01175, EC 1.3.3.6, 1.3.8.7). Catalysed by acyl-CoA oxidase: ACOX1, ACOX3; acyl-CoA dehydrogenase: ACADM (308655833).
alpha-D-Glucose <=> beta-D-Glucose (R01602, EC 5.1.3.3). Catalysed by aldose 1-epimerase: LOC308632152 (308632152), LOC308632565 (308632565).
beta-D-Glucose <=> beta-D-Glucose 6-phosphate. ATP + beta-D-Glucose <=> ADP + beta-D-Glucose 6-phosphate (R01600, EC 2.7.1.1). Catalysed by hexokinase: HK2, HK1, HKDC1, HK3.
alpha-D-Glucose <=> alpha-D-Glucose 6-phosphate. ATP + alpha-D-Glucose <=> ADP + alpha-D-Glucose 6-phosphate (R01786, EC 2.7.1.1). Catalysed by hexokinase: HK2, HK1, HKDC1, HK3.
Bilirubin <=> Biliverdin. Bilirubin + NAD+ <=> Biliverdin + NADH + H+ (R02391, EC 1.3.1.24). Catalysed by biliverdin reductase: BLVRA (308644238).
Bilirubin <=> Biliverdin. Bilirubin + NADP+ <=> Biliverdin + NADPH + H+ (R02393, EC 1.3.1.24). Catalysed by biliverdin reductase: BLVRA.
Long-chain acyl-CoA <=> Long-chain fatty acid. Long-chain acyl-CoA + H2O <=> Long-chain fatty acid + CoA (R09450, EC 3.1.2.2). Catalysed by acyl-coenzyme A thioesterase 7: ACOT7 (308656008).
(S)-3-Hydroxybutanoyl-CoA <=> Crotonoyl-CoA. (S)-3-Hydroxybutanoyl-CoA <=> Crotonoyl-CoA + H2O (R03026, EC 4.2.1.17). Catalysed by enoyl-CoA hydratase: ECHS1 (308634253); enoyl-CoA hydratase / long-chain 3-hydroxyacyl-CoA dehydrogenase: HADHA (308632515).
(S)-2-Methylbutanoyl-CoA <=> 2-Methylbut-2-enoyl-CoA. (S)-2-Methylbutanoyl-CoA + Acceptor <=> 2-Methylbut-2-enoyl-CoA + Reduced acceptor (R03172, EC 1.3.8.7). Catalysed by acyl-CoA dehydrogenase: ACADM.
5-Phosphoribosylamine <=> 5'-Phosphoribosylglycinamide. ATP + 5-Phosphoribosylamine + Glycine <=> ADP + Orthophosphate + 5'-Phosphoribosylglycinamide (R04144, EC 6.3.4.13). Catalysed by phosphoribosylamine--glycine ligase / phosphoribosylglycinamide formyltransferase / phosphoribosylformylglycinamidine cyclo-ligase: LOC308630903 (308630903), GART (308652927).
5'-Phosphoribosylglycinamide <=> 5'-Phosphoribosyl-N-formylglycinamide. 10-Formyltetrahydrofolate + 5'-Phosphoribosylglycinamide <=> Tetrahydrofolate + 5'-Phosphoribosyl-N-formylglycinamide (R04325, EC 2.1.2.2). Catalysed by phosphoribosylamine--glycine ligase / phosphoribosylglycinamide formyltransferase / phosphoribosylformylglycinamidine cyclo-ligase: LOC308630903, GART.
5'-Phosphoribosyl-N-formylglycinamide <=> 2-(Formamido)-N1-(5'-phosphoribosyl)acetamidine. ATP + 5'-Phosphoribosyl-N-formylglycinamide + L-Glutamine + H2O <=> ADP + Orthophosphate + 2-(Formamido)-N1-(5'-phosphoribosyl)acetamidine + L-Glutamate (R04463, EC 6.3.5.3). Catalysed by phosphoribosylformylglycinamidine synthase: PFAS (308636037).
2-(Formamido)-N1-(5'-phosphoribosyl)acetamidine <=> Aminoimidazole ribotide. ATP + 2-(Formamido)-N1-(5'-phosphoribosyl)acetamidine <=> ADP + Orthophosphate + Aminoimidazole ribotide (R04208, EC 6.3.3.1). Catalysed by phosphoribosylamine--glycine ligase / phosphoribosylglycinamide formyltransferase / phosphoribosylformylglycinamidine cyclo-ligase: LOC308630903, GART.
1-(5-Phospho-D-ribosyl)-5-amino-4-imidazolecarboxylate <=> Aminoimidazole ribotide. 1-(5-Phospho-D-ribosyl)-5-amino-4-imidazolecarboxylate <=> Aminoimidazole ribotide + CO2 (R04209, EC 4.1.1.21). Catalysed by phosphoribosylaminoimidazole carboxylase / phosphoribosylaminoimidazole-succinocarboxamide synthase: LOC308651678 (308651678), PAICS (308654528).
1-(5-Phospho-D-ribosyl)-5-amino-4-imidazolecarboxylate <=> 1-(5'-Phosphoribosyl)-5-amino-4-(N-succinocarboxamide)-imidazole. ATP + 1-(5-Phospho-D-ribosyl)-5-amino-4-imidazolecarboxylate + L-Aspartate <=> ADP + Orthophosphate + 1-(5'-Phosphoribosyl)-5-amino-4-(N-succinocarboxamide)-imidazole (R04591, EC 6.3.2.6). Catalysed by phosphoribosylaminoimidazole carboxylase / phosphoribosylaminoimidazole-succinocarboxamide synthase: LOC308651678, PAICS.
(2S,3S)-3-Hydroxy-2-methylbutanoyl-CoA <=> 2-Methylbut-2-enoyl-CoA. (2S,3S)-3-Hydroxy-2-methylbutanoyl-CoA <=> 2-Methylbut-2-enoyl-CoA + H2O (R04204, EC 4.2.1.17). Catalysed by enoyl-CoA hydratase: ECHS1; enoyl-CoA hydratase / long-chain 3-hydroxyacyl-CoA dehydrogenase: HADHA.
1,7-Dimethylxanthine <=> Caffeine. Caffeine + NADPH + Oxygen + H+ <=> 1,7-Dimethylxanthine + NADP+ + Formaldehyde + H2O (R07939, EC 1.14.14.1). Catalysed by cytochrome P450 family 1 subfamily A2: CYP1A2 (308647845).
1,7-Dimethylxanthine <=> 5-Acetylamino-6-formylamino-3-methyluracil (R07940, EC 2.3.1.5). Catalysed by arylamine N-acetyltransferase: LOC308635214 (308635214), LOC308635362 (308635362).
1,7-Dimethylxanthine <=> 1,7-Dimethyluric acid. 1,7-Dimethylxanthine + Oxygen + H2O <=> 1,7-Dimethyluric acid + Hydrogen peroxide (R07977, EC 1.17.3.2). Catalysed by xanthine dehydrogenase/oxidase: XDH (308632885).
Very-long-chain trans-2,3-dehydroacyl-CoA <=> Very-long-chain acyl-CoA. Very-long-chain acyl-CoA + NADP+ <=> Very-long-chain trans-2,3-dehydroacyl-CoA + NADPH + H+ (R10828, EC 1.3.1.93). Catalysed by very-long-chain enoyl-CoA reductase: TECR (308643897).
UDP-glucose <=> D-Glucose 1-phosphate. UDP-glucose + H2O <=> UMP + D-Glucose 1-phosphate (R00287, EC 3.6.1.9). Catalysed by ectonucleotide pyrophosphatase/phosphodiesterase family member 1/3: ENPP1 (308650278).
D-Fructose <=> D-Fructose 6-phosphate. ATP + D-Fructose <=> ADP + D-Fructose 6-phosphate (R00760, EC 2.7.1.1). Catalysed by hexokinase: HK2, HK1, HKDC1, HK3.
Sucrose <=> D-Fructose. Sucrose + H2O <=> D-Fructose + D-Glucose (R00801, EC 3.2.1.10, 3.2.1.20, 3.2.1.48). Catalysed by sucrase-isomaltase: SI (308653469); lysosomal alpha-glucosidase: GAA (308635701); neutral alpha-glucosidase C: GANC (308646483).
(S)-3-Methyl-2-oxopentanoic acid + Enzyme N6-(lipoyl)lysine <=> [Dihydrolipoyllysine-residue (2-methylpropanoyl)transferase] S-(2-methylbutanoyl)dihydrolipoyllysine + CO2 (R04225, EC 1.2.4.4). Catalysed by 2-oxoisovalerate dehydrogenase E1 component subunit alpha: BCKDHA (308637220).
Enzyme N6-(dihydrolipoyl)lysine + NAD+ <=> Enzyme N6-(lipoyl)lysine + NADH + H+ (R07618, EC 1.8.1.4). Catalysed by dihydrolipoyl dehydrogenase: DLD.

The pathway described above: Biosynthesis of secondary metabolites - Spermophilus citellus (European ground squirrel)
KEGG pathway scil01110
Class: Pathway map

## Modules complete in this genome
C10-C20 isoprenoid biosynthesis, non-plant eukaryotes (M00367)
Heme biosynthesis, animals and fungi, glycine => heme (M00868)
